SRR9219985.asm1 (Gibbons-Lab/2021_microbiome_course_data): Methylglyoxal Metabolism
Organism: an organism or community that the file does not name
8 reactions and 18 genes.
The model file names no subsystems; reactions are grouped by the subsystem or pathway that their identifiers have in BiGG, VMH, KEGG or MetaCyc, so a group may be only a fragment of its pathway.

- Aminoacetone + H2O + O2 → Hydrogen peroxide + Methylglyoxal + Ammonium in the cytosol. Aminoacetone:oxygen oxidoreductase(deaminating)(flavin-containing) (EC 1.4.3.21, 1.4.3.4, 1.4.3.6), no gene assigned. Rhea 28186, 28187; KEGG R02529; MetaNetX MNXR95149.
- H+ + Methylglyoxal + Nicotinamide adenine dinucleotide phosphate - reduced → Acetol cytosol + Nicotinamide adenine dinucleotide phosphate in the cytosol. Aldose reductase (methylglyoxal) (EC 1.1.1.-), encoded by k141_109_11 or k141_124_56 or k141_177_1 or k141_189_33 or k141_203_25 or k141_210_166 or k141_251_140 or k141_39_55 or k141_39_64 or k141_54_135 or k141_54_137. Rhea 27986, 27987; KEGG R02528; MetaNetX MNXR95788.
- H2O + Methylglyoxal → H+ + D-Lactate in the cytosol. Glyoxalase III (EC 4.2.1.130), encoded by k141_210_338. Rhea 27754, 27755; KEGG R09796; MetaNetX MNXR100354.
- H+ + Methylglyoxal + Nicotinamide adenine dinucleotide - reduced → D-Lactaldehyde + Nicotinamide adenine dinucleotide in the cytosol. D-Lactaldehyde:NAD+ 1-oxidoreductase (EC 1.1.1.78, 1.1.1.79), encoded by k141_109_84 or k141_189_33 or k141_39_55. Rhea 24528, 24529; KEGG R02527; MetaNetX MNXR101008.
- H+ + D-Lactaldehyde + Nicotinamide adenine dinucleotide - reduced ⇌ (R)-Propane-1,2-diol + Nicotinamide adenine dinucleotide in the cytosol. Lacaldehyde reductase (R-propane-1,2-diol forming) (EC 1.1.1.77), encoded by k141_189_66 or k141_39_55. Rhea 23872, 23873; KEGG R03080; MetaNetX MNXR95713.
- Reduced glutathione + Methylglyoxal → (R)-S-Lactoylglutathione in the cytosol. Lactoylglutathione lyase (EC 4.4.1.5), encoded by k141_210_33 or k141_210_338 or k141_268_52. Rhea 19069, 19070; KEGG R02530; MetaNetX MNXR100355.
- H2O + (R)-S-Lactoylglutathione → Reduced glutathione + H+ + D-Lactate in the cytosol. Hydroxyacylglutathione hydrolase (EC 3.1.2.6), encoded by k141_124_51 or k141_210_338. Rhea 25245, 25246; KEGG R01736; MetaNetX MNXR100353.
- Dihydroxyacetone phosphate → Methylglyoxal + Phosphate in the cytosol. Methylglyoxal synthase (EC 4.2.3.3), encoded by k141_0_55 (can also be spontaneous). Rhea 17937, 17938; KEGG R01016; MetaNetX MNXR101551.

Genes: k141_109_11, k141_124_56, k141_177_1, k141_189_33, k141_203_25, k141_210_166, k141_251_140, k141_39_55, k141_39_64, k141_54_135, k141_54_137, k141_124_51, k141_210_338, k141_109_84, k141_189_66, k141_210_33, k141_268_52, k141_0_55